Fructose and mannose metabolism in Streptococcus pneumoniae SPAR95
Subsystem of AGORA2 Streptococcus pneumoniae SPAR95, a genome-scale metabolic model of Streptococcus pneumoniae SPAR95, version 2.01. It holds 8 reactions and 8 genes.

1. D-Fructose 1-Phosphate D-Glyceraldehyde-3-Phosphate-Lyase, EC 4.1.2.13
   D-Fructose 1-phosphate <-> Dihydroxyacetone phosphate + D-Glyceraldehyde  (cytosol)
   Genes: SPAR95_RS06030
   Rhea 30854; KEGG R02568; MetaNetX MNXR99460

2. L-fuculose 1-phosphate aldolase, EC 4.1.2.17
   L-Fuculose 1-phosphate <-> Dihydroxyacetone phosphate + (S)-lactaldehyde  (cytosol)
   Genes: SPAR95_RS13565
   MetaNetX MNXR82812

3. L-fucose isomerase, EC 5.3.1.25
   L-fucose <-> L-fuculose  (cytosol)
   Genes: SPAR95_RS13525
   MetaNetX MNXR2192

4. L-fuculokinase, EC 2.7.1.51
   ATP + L-fuculose -> ADP + L-Fuculose 1-phosphate + H+  (cytosol)
   Genes: SPAR95_RS13570
   MetaNetX MNXR2193

5. Hexokinase (D-Fructose:ATP), EC 2.7.1.1, 2.7.1.4
   ATP + D-Fructose -> ADP + D-Fructose 6-phosphate + H+  (cytosol)
   Genes: SPAR95_RS11070
   KEGG R00867; MetaNetX MNXR100614

6. mannitol-1-phosphate 5-dehydrogenase, EC 1.1.1.17
   D-Mannitol 1-phosphate + NAD+ <-> D-Fructose 6-phosphate + H+ + NADH  (cytosol)
   Genes: SPAR95_RS05105
   MetaNetX MNXR83262

7. Mannose-6-Phosphate Isomerase, EC 5.3.1.8
   D-Mannose 6-phosphate <-> D-Fructose 6-phosphate  (cytosol)
   Genes: SPAR95_RS06620
   KEGG R01819; MetaNetX MNXR101382

8. Alpha-galactosidase (EC 3.2.1.22)
   H2O + mannotriose (beta-1,4) <-> D-Galactose + Melibiose  (cytosol)
   Genes: SPAR95_RS12050
   MetaNetX MNXR79744

Genes: SPAR95_RS06030, SPAR95_RS13525, SPAR95_RS13570, SPAR95_RS13565, SPAR95_RS11070, SPAR95_RS05105, SPAR95_RS06620, SPAR95_RS12050